Valine, leucine and isoleucine degradation - Mycobacterium tuberculosis variant bovis BCG Tokyo 172
KEGG pathway mbt00280
Organism: Mycobacterium tuberculosis variant bovis BCG Tokyo 172 (Prokaryotes > Bacteria > Actinomycetota > Mycobacterium)
Genes are placed on KEGG's reference pathway by orthology. The organism may not use every step.
Class: Metabolism > Amino acid metabolism

Propanoyl-CoA metabolism, propanoyl-CoA => succinyl-CoA (module M00741, complete in this genome):
Step 1: Propanoyl-CoA => (S)-Methylmalonyl-CoA. ATP + Propanoyl-CoA + HCO3- <=> ADP + Orthophosphate + (S)-Methylmalonyl-CoA (R01859, EC 6.4.1.3). Catalysed by acetyl-CoA/propionyl-CoA/long-chain acyl-CoA carboxylase, biotin carboxylase, biotin carboxyl carrier protein: accA3 (JTY_3310); acetyl-CoA/propionyl-CoA carboxylase carboxyl transferase subunit: accD6 (JTY_2258); propionyl-CoA/long-chain acyl-CoA carboxylase carboxyl transferase subunit: accD5 (JTY_3305); acyl-CoA carboxylase epsilon subunit: JTY_3306.
Step 2: (S)-Methylmalonyl-CoA <=> (R)-Methylmalonyl-CoA. (R)-Methylmalonyl-CoA <=> (S)-Methylmalonyl-CoA (R02765, EC 5.1.99.1). Catalysed by methylmalonyl-CoA/ethylmalonyl-CoA epimerase: JTY_1358.
Step 3: (R)-Methylmalonyl-CoA <=> Succinyl-CoA (R00833, EC 5.4.99.2). Catalysed by methylmalonyl-CoA mutase: mutA (JTY_1530), mutB (JTY_1531).

Leucine degradation, leucine => acetoacetate + acetyl-CoA (module M00036, partly present):
Step 1: L-Leucine <=> 4-Methyl-2-oxopentanoate. L-Leucine + 2-Oxoglutarate <=> 4-Methyl-2-oxopentanoate + L-Glutamate (R01090, EC 2.6.1.42). Catalysed by branched-chain amino acid aminotransferase: ilvE (JTY_2220).
Step 2: 4-Methyl-2-oxopentanoate + Enzyme N6-(lipoyl)lysine => [Dihydrolipoyllysine-residue (2-methylpropanoyl)transferase] S-(3-methylbutanoyl)dihydrolipoyllysine. 4-Methyl-2-oxopentanoate + Thiamin diphosphate <=> 3-Methyl-1-hydroxybutyl-ThPP + CO2 (R07601, EC 1.2.4.4). Catalysed by 2-oxoisovalerate dehydrogenase E1 component subunit alpha: pdhA (JTY_2511); 2-oxoisovalerate dehydrogenase E1 component subunit beta: pdhB (JTY_2510). Then: 3-Methyl-1-hydroxybutyl-ThPP + Enzyme N6-(lipoyl)lysine <=> [Dihydrolipoyllysine-residue (2-methylpropanoyl)transferase] S-(3-methylbutanoyl)dihydrolipoyllysine + Thiamin diphosphate (R07602, EC 1.2.4.4). Catalysed by 2-oxoisovalerate dehydrogenase E1 component subunit alpha: pdhA; 2-oxoisovalerate dehydrogenase E1 component subunit beta: pdhB.
Step 3: [Dihydrolipoyllysine-residue (2-methylpropanoyl)transferase] S-(3-methylbutanoyl)dihydrolipoyllysine => 3-Methylbutanoyl-CoA + Enzyme N6-(dihydrolipoyl)lysine. 3-Methylbutanoyl-CoA + Enzyme N6-(dihydrolipoyl)lysine <=> CoA + [Dihydrolipoyllysine-residue (2-methylpropanoyl)transferase] S-(3-methylbutanoyl)dihydrolipoyllysine (R04097, EC 2.3.1.168). Catalysed by 2-oxoisovalerate dehydrogenase E2 component (dihydrolipoyl transacylase): pdhC (JTY_2509).
Step 4: Enzyme N6-(dihydrolipoyl)lysine => Enzyme N6-(lipoyl)lysine. Enzyme N6-(dihydrolipoyl)lysine + NAD+ <=> Enzyme N6-(lipoyl)lysine + NADH + H+ (R07618, EC 1.8.1.4). Catalysed by dihydrolipoyl dehydrogenase: lpd (JTY_0472).
Step 5: From the product of step 3: 3-Methylbutanoyl-CoA => 3-Methylcrotonyl-CoA. 3-Methylbutanoyl-CoA + FAD <=> 3-Methylcrotonyl-CoA + FADH2 (R04095, EC 1.3.8.7). Catalysed by acyl-CoA dehydrogenase: fadE1 (JTY_0135), fadE2 (JTY_0160), fadE4 (JTY_0237), fadE13 (JTY_1000), fadE23 (JTY_3158).
Step 6: 3-Methylcrotonyl-CoA => 3-Methylglutaconyl-CoA. ATP + 3-Methylcrotonyl-CoA + HCO3- <=> ADP + Orthophosphate + 3-Methylglutaconyl-CoA (R04138, EC 6.4.1.4). Catalysed by 3-methylcrotonyl-CoA carboxylase alpha subunit: accA1 (JTY_2515); 3-methylcrotonyl-CoA carboxylase beta subunit: accD1 (JTY_2516).
Step 7: 3-Methylglutaconyl-CoA <=> (S)-3-Hydroxy-3-methylglutaryl-CoA. Reaction R02085. No gene is listed for this step.
Step 8: (S)-3-Hydroxy-3-methylglutaryl-CoA => Acetoacetate. Reaction R01360. No gene is listed for this step.

Further reactions:
3-Methyl-2-oxobutanoic acid + Thiamin diphosphate => 2-Methyl-1-hydroxypropyl-ThPP. 3-Methyl-2-oxobutanoic acid + Thiamin diphosphate <=> 2-Methyl-1-hydroxypropyl-ThPP + CO2 (R07599, EC 1.2.4.4). Catalysed by 2-oxoisovalerate dehydrogenase E1 component subunit alpha: pdhA; 2-oxoisovalerate dehydrogenase E1 component subunit beta: pdhB.
2-Methyl-1-hydroxypropyl-ThPP + Enzyme N6-(lipoyl)lysine <=> [Dihydrolipoyllysine-residue (2-methylpropanoyl)transferase] S-(2-methylpropanoyl)dihydrolipoyllysine + Thiamin diphosphate (R07600, EC 1.2.4.4). Catalysed by 2-oxoisovalerate dehydrogenase E1 component subunit alpha: pdhA; 2-oxoisovalerate dehydrogenase E1 component subunit beta: pdhB.
(S)-3-Methyl-2-oxopentanoic acid + Thiamin diphosphate => 2-Methyl-1-hydroxybutyl-ThPP. (S)-3-Methyl-2-oxopentanoic acid + Thiamin diphosphate <=> 2-Methyl-1-hydroxybutyl-ThPP + CO2 (R07603, EC 1.2.4.4). Catalysed by 2-oxoisovalerate dehydrogenase E1 component subunit alpha: pdhA; 2-oxoisovalerate dehydrogenase E1 component subunit beta: pdhB.
Enzyme N6-(lipoyl)lysine + 2-Methyl-1-hydroxybutyl-ThPP => [Dihydrolipoyllysine-residue (2-methylpropanoyl)transferase] S-(2-methylbutanoyl)dihydrolipoyllysine + Thiamin diphosphate. 2-Methyl-1-hydroxybutyl-ThPP + Enzyme N6-(lipoyl)lysine <=> [Dihydrolipoyllysine-residue (2-methylpropanoyl)transferase] S-(2-methylbutanoyl)dihydrolipoyllysine + Thiamin diphosphate (R07604, EC 1.2.4.4). Catalysed by 2-oxoisovalerate dehydrogenase E1 component subunit alpha: pdhA; 2-oxoisovalerate dehydrogenase E1 component subunit beta: pdhB.
[Dihydrolipoyllysine-residue (2-methylpropanoyl)transferase] S-(2-methylbutanoyl)dihydrolipoyllysine => (S)-2-Methylbutanoyl-CoA + Enzyme N6-(dihydrolipoyl)lysine. (S)-2-Methylbutanoyl-CoA + Enzyme N6-(dihydrolipoyl)lysine <=> CoA + [Dihydrolipoyllysine-residue (2-methylpropanoyl)transferase] S-(2-methylbutanoyl)dihydrolipoyllysine (R03174, EC 2.3.1.168). Catalysed by 2-oxoisovalerate dehydrogenase E2 component (dihydrolipoyl transacylase): pdhC.
(S)-2-Methylbutanoyl-CoA => 2-Methylbut-2-enoyl-CoA. (S)-2-Methylbutanoyl-CoA + Acceptor <=> 2-Methylbut-2-enoyl-CoA + Reduced acceptor (R03172, EC 1.3.8.5, 1.3.8.7). Catalysed by acyl-CoA dehydrogenase: fadE1, fadE2, fadE4, fadE13, fadE23; short-chain 2-methylacyl-CoA dehydrogenase: fadE19 (JTY_2514).
2-Methylbut-2-enoyl-CoA => (2S,3S)-3-Hydroxy-2-methylbutanoyl-CoA. (2S,3S)-3-Hydroxy-2-methylbutanoyl-CoA <=> 2-Methylbut-2-enoyl-CoA + H2O (R04204, EC 4.2.1.17). Catalysed by enoyl-CoA hydratase: echA8 (JTY_1101), echA12 (JTY_1508), echA14 (JTY_2498), echA17 (JTY_3058); 3-hydroxyacyl-CoA dehydrogenase / enoyl-CoA hydratase / 3-hydroxybutyryl-CoA epimerase: fadB (JTY_0882).
(2S,3S)-3-Hydroxy-2-methylbutanoyl-CoA <=> 2-Methylacetoacetyl-CoA. (2S,3S)-3-Hydroxy-2-methylbutanoyl-CoA + NAD+ <=> 2-Methylacetoacetyl-CoA + NADH + H+ (R04203, EC 1.1.1.35). Catalysed by 3-hydroxyacyl-CoA dehydrogenase / enoyl-CoA hydratase / 3-hydroxybutyryl-CoA epimerase: fadB.
2-Methylacetoacetyl-CoA => Propanoyl-CoA + Acetyl-CoA. Propanoyl-CoA + Acetyl-CoA <=> CoA + 2-Methylacetoacetyl-CoA (R00927, EC 2.3.1.16). Catalysed by acetyl-CoA acyltransferase: ltp1 (JTY_2802), fadA5 (JTY_3611), fadA6 (JTY_3621).
Acetyl-CoA <=> Acetoacetyl-CoA. 2 Acetyl-CoA <=> CoA + Acetoacetyl-CoA (R00238, EC 2.3.1.16, 2.3.1.9). Catalysed by acetyl-CoA C-acetyltransferase: fadA2 (JTY_0250), fadA (JTY_0881), JTY_0936, fadA3 (JTY_1105), fadA4 (JTY_1359), JTY_1887, JTY_3588; acetyl-CoA acyltransferase: ltp1, fadA5, fadA6.
[Dihydrolipoyllysine-residue (2-methylpropanoyl)transferase] S-(2-methylpropanoyl)dihydrolipoyllysine => 2-Methylpropanoyl-CoA + Enzyme N6-(dihydrolipoyl)lysine. 2-Methylpropanoyl-CoA + Enzyme N6-(dihydrolipoyl)lysine <=> CoA + [Dihydrolipoyllysine-residue (2-methylpropanoyl)transferase] S-(2-methylpropanoyl)dihydrolipoyllysine (R02662, EC 2.3.1.168). Catalysed by 2-oxoisovalerate dehydrogenase E2 component (dihydrolipoyl transacylase): pdhC.
2-Methylpropanoyl-CoA => 2-Methylprop-2-enoyl-CoA. 2-Methylpropanoyl-CoA + Acceptor <=> 2-Methylprop-2-enoyl-CoA + Reduced acceptor (R02661, EC 1.3.8.5, 1.3.8.7). Catalysed by acyl-CoA dehydrogenase: fadE1, fadE2, fadE4, fadE13, fadE23; short-chain 2-methylacyl-CoA dehydrogenase: fadE19.
2-Methylprop-2-enoyl-CoA => (S)-3-Hydroxyisobutyryl-CoA. 2-Methylprop-2-enoyl-CoA + H2O <=> (S)-3-Hydroxyisobutyryl-CoA (R04224, EC 4.2.1.17). Catalysed by enoyl-CoA hydratase: echA8, echA12, echA14, echA17; 3-hydroxyacyl-CoA dehydrogenase / enoyl-CoA hydratase / 3-hydroxybutyryl-CoA epimerase: fadB.
(S)-3-Hydroxyisobutyrate <=> (S)-Methylmalonate semialdehyde. (S)-3-Hydroxyisobutyrate + NAD+ <=> (S)-Methylmalonate semialdehyde + NADH + H+ (R05066, EC 1.1.1.31). Catalysed by 3-hydroxyisobutyrate dehydrogenase: mmsB (JTY_0772).
(S)-Methylmalonate semialdehyde => Methylmalonate. (S)-Methylmalonate semialdehyde + NAD+ + H2O <=> Methylmalonate + NADH + H+ (R03869, EC 1.2.1.3). Catalysed by aldehyde dehydrogenase (NAD+): JTY_0153, JTY_0228, aldA (JTY_0790).
3-Methylcrotonyl-CoA <=> 3-Hydroxyisovaleryl-CoA. 3-Hydroxyisovaleryl-CoA <=> 3-Methylcrotonyl-CoA + H2O (R04137, EC 4.2.1.17). Catalysed by enoyl-CoA hydratase: echA8, echA12, echA14, echA17; 3-hydroxyacyl-CoA dehydrogenase / enoyl-CoA hydratase / 3-hydroxybutyryl-CoA epimerase: fadB.
Acetoacetate <=> Acetoacetyl-CoA. Succinyl-CoA + Acetoacetate <=> Succinate + Acetoacetyl-CoA (R00410, EC 2.8.3.5). Catalysed by 3-oxoacid CoA-transferase subunit A: scoA (JTY_2518); 3-oxoacid CoA-transferase subunit B: scoB (JTY_2517).
L-Valine <=> 3-Methyl-2-oxobutanoic acid. L-Valine + 2-Oxoglutarate <=> 3-Methyl-2-oxobutanoic acid + L-Glutamate (R01214, EC 2.6.1.42). Catalysed by branched-chain amino acid aminotransferase: ilvE.
2-Methyl-3-oxopropanoate => Propanoyl-CoA. 2-Methyl-3-oxopropanoate + CoA + NAD+ <=> Propanoyl-CoA + CO2 + NADH + H+ (R00922, EC 1.2.1.27). Catalysed by malonate-semialdehyde dehydrogenase (acetylating) / methylmalonate-semialdehyde dehydrogenase: mmsA (JTY_0774).
L-Isoleucine <=> (S)-3-Methyl-2-oxopentanoic acid. L-Isoleucine + 2-Oxoglutarate <=> (S)-3-Methyl-2-oxopentanoic acid + L-Glutamate (R02199, EC 2.6.1.42). Catalysed by branched-chain amino acid aminotransferase: ilvE.
L-3-Aminoisobutanoate <=> (S)-Methylmalonate semialdehyde. L-3-Aminoisobutanoate + 2-Oxoglutarate <=> (S)-Methylmalonate semialdehyde + L-Glutamate (R04188, EC 2.6.1.22). Catalysed by 4-aminobutyrate aminotransferase / (S)-3-amino-2-methylpropionate transaminase / 5-aminovalerate transaminase: gabT (JTY_2606).

Modules complete in this genome:
Propanoyl-CoA metabolism, propanoyl-CoA => succinyl-CoA (M00741)
